Metabolic pathways - Pseudodesulfovibrio piezophilus (part 1 of 6)
KEGG pathway dpi01100
Organism: Pseudodesulfovibrio piezophilus (Prokaryotes > Bacteria > Thermodesulfobacteriota > Pseudodesulfovibrio)
Genes are placed on KEGG's reference pathway by orthology. The organism may not use every step.
Class: Pathway map

## Fatty acid biosynthesis, elongation (module M00083, complete in this genome)
Step 1: Acetyl-[acyl-carrier protein] + Malonyl-[acyl-carrier protein] <=> Acetoacetyl-[acp]. Acetyl-[acyl-carrier protein] + Malonyl-[acyl-carrier protein] <=> Acetoacetyl-[acp] + CO2 + Acyl-carrier protein (R04355, EC 2.3.1.179). Catalysed by 3-oxoacyl-[acyl-carrier-protein] synthase II: fabF (BN4_11609).
Step 2: Acetoacetyl-[acp] <=> (3R)-3-Hydroxybutanoyl-[acyl-carrier protein]. (3R)-3-Hydroxybutanoyl-[acyl-carrier protein] + NADP+ <=> Acetoacetyl-[acp] + NADPH + H+ (R04533, EC 1.1.1.100). Catalysed by 3-oxoacyl-[acyl-carrier protein] reductase: fabG (BN4_11368), fabG (BN4_11611).
Step 3: (3R)-3-Hydroxybutanoyl-[acyl-carrier protein] <=> But-2-enoyl-[acyl-carrier protein]. (3R)-3-Hydroxybutanoyl-[acyl-carrier protein] <=> But-2-enoyl-[acyl-carrier protein] + H2O (R04428, EC 4.2.1.59). Catalysed by 3-hydroxyacyl-[acyl-carrier-protein] dehydratase: fabZ (BN4_10202).
Step 4: But-2-enoyl-[acyl-carrier protein] <=> Butyryl-[acp]. Butyryl-[acp] + NAD+ <=> But-2-enoyl-[acyl-carrier protein] + NADH + H+ (R04429, EC 1.3.1.9). Catalysed by enoyl-[acyl-carrier protein] reductase I: fabI (BN4_12149). Alternatively: Butyryl-[acp] + NADP+ <=> But-2-enoyl-[acyl-carrier protein] + NADPH + H+ (R04430, EC 1.3.1.10). Catalysed by enoyl-[acyl-carrier protein] reductase I: fabI.
Step 5: Butyryl-[acp] + Malonyl-[acyl-carrier protein] <=> 3-Oxohexanoyl-[acp]. Butyryl-[acp] + Malonyl-[acyl-carrier protein] <=> 3-Oxohexanoyl-[acp] + CO2 + Acyl-carrier protein (R04952, EC 2.3.1.179). Catalysed by 3-oxoacyl-[acyl-carrier-protein] synthase II: fabF.
Step 6: 3-Oxohexanoyl-[acp] <=> (3R)-3-Hydroxyhexanoyl-[acyl-carrier protein]. (3R)-3-Hydroxyhexanoyl-[acyl-carrier protein] + NADP+ <=> 3-Oxohexanoyl-[acp] + NADPH + H+ (R04953, EC 1.1.1.100). Catalysed by 3-oxoacyl-[acyl-carrier protein] reductase: fabG.
Step 7: (3R)-3-Hydroxyhexanoyl-[acyl-carrier protein] <=> trans-Hex-2-enoyl-[acp]. (3R)-3-Hydroxyhexanoyl-[acyl-carrier protein] <=> trans-Hex-2-enoyl-[acp] + H2O (R04954, EC 4.2.1.59). Catalysed by 3-hydroxyacyl-[acyl-carrier-protein] dehydratase: fabZ.
Step 8: trans-Hex-2-enoyl-[acp] <=> Hexanoyl-[acp]. Hexanoyl-[acp] + NAD+ <=> trans-Hex-2-enoyl-[acp] + NADH + H+ (R04955, EC 1.3.1.9). Catalysed by enoyl-[acyl-carrier protein] reductase I: fabI. Alternatively: Hexanoyl-[acp] + NADP+ <=> trans-Hex-2-enoyl-[acp] + NADPH + H+ (R04956, EC 1.3.1.10). Catalysed by enoyl-[acyl-carrier protein] reductase I: fabI.
Step 9: Hexanoyl-[acp] + Malonyl-[acyl-carrier protein] <=> 3-Oxooctanoyl-[acp]. Hexanoyl-[acp] + Malonyl-[acyl-carrier protein] <=> 3-Oxooctanoyl-[acp] + CO2 + Acyl-carrier protein (R04957, EC 2.3.1.179). Catalysed by 3-oxoacyl-[acyl-carrier-protein] synthase II: fabF.
Step 10: 3-Oxooctanoyl-[acp] <=> (3R)-3-Hydroxyoctanoyl-[acyl-carrier protein]. (3R)-3-Hydroxyoctanoyl-[acyl-carrier protein] + NADP+ <=> 3-Oxooctanoyl-[acp] + NADPH + H+ (R04536, EC 1.1.1.100). Catalysed by 3-oxoacyl-[acyl-carrier protein] reductase: fabG.
Step 11: (3R)-3-Hydroxyoctanoyl-[acyl-carrier protein] <=> trans-Oct-2-enoyl-[acp]. (3R)-3-Hydroxyoctanoyl-[acyl-carrier protein] <=> trans-Oct-2-enoyl-[acp] + H2O (R04537, EC 4.2.1.59). Catalysed by 3-hydroxyacyl-[acyl-carrier-protein] dehydratase: fabZ.
Step 12: trans-Oct-2-enoyl-[acp] <=> Octanoyl-[acp]. Octanoyl-[acp] + NAD+ <=> trans-Oct-2-enoyl-[acp] + NADH + H+ (R04958, EC 1.3.1.9). Catalysed by enoyl-[acyl-carrier protein] reductase I: fabI. Alternatively: Octanoyl-[acp] + NADP+ <=> trans-Oct-2-enoyl-[acp] + NADPH + H+ (R04959, EC 1.3.1.10). Catalysed by enoyl-[acyl-carrier protein] reductase I: fabI.
Step 13: Octanoyl-[acp] + Malonyl-[acyl-carrier protein] <=> 3-Oxodecanoyl-[acp]. Octanoyl-[acp] + Malonyl-[acyl-carrier protein] <=> 3-Oxodecanoyl-[acp] + CO2 + Acyl-carrier protein (R04960, EC 2.3.1.179). Catalysed by 3-oxoacyl-[acyl-carrier-protein] synthase II: fabF.
Step 14: 3-Oxodecanoyl-[acp] <=> (3R)-3-Hydroxydecanoyl-[acyl-carrier protein]. (3R)-3-Hydroxydecanoyl-[acyl-carrier protein] + NADP+ <=> 3-Oxodecanoyl-[acp] + NADPH (R04534, EC 1.1.1.100). Catalysed by 3-oxoacyl-[acyl-carrier protein] reductase: fabG.
Step 15: (3R)-3-Hydroxydecanoyl-[acyl-carrier protein] <=> trans-Dec-2-enoyl-[acp]. (3R)-3-Hydroxydecanoyl-[acyl-carrier protein] <=> trans-Dec-2-enoyl-[acp] + H2O (R04535, EC 4.2.1.59). Catalysed by 3-hydroxyacyl-[acyl-carrier-protein] dehydratase: fabZ.
Step 16: trans-Dec-2-enoyl-[acp] <=> Decanoyl-[acp]. Decanoyl-[acp] + NAD+ <=> trans-Dec-2-enoyl-[acp] + NADH + H+ (R04961, EC 1.3.1.9). Catalysed by enoyl-[acyl-carrier protein] reductase I: fabI. Alternatively: Decanoyl-[acp] + NADP+ <=> trans-Dec-2-enoyl-[acp] + NADPH + H+ (R04962, EC 1.3.1.10). Catalysed by enoyl-[acyl-carrier protein] reductase I: fabI.
Step 17: Decanoyl-[acp] + Malonyl-[acyl-carrier protein] <=> 3-Oxododecanoyl-[acp]. Decanoyl-[acp] + Malonyl-[acyl-carrier protein] <=> 3-Oxododecanoyl-[acp] + CO2 + Acyl-carrier protein (R04963, EC 2.3.1.179). Catalysed by 3-oxoacyl-[acyl-carrier-protein] synthase II: fabF.
Step 18: 3-Oxododecanoyl-[acp] <=> (3R)-3-Hydroxydodecanoyl-[acyl-carrier protein]. (3R)-3-Hydroxydodecanoyl-[acyl-carrier protein] + NADP+ <=> 3-Oxododecanoyl-[acp] + NADPH + H+ (R04964, EC 1.1.1.100). Catalysed by 3-oxoacyl-[acyl-carrier protein] reductase: fabG.
Step 19: (3R)-3-Hydroxydodecanoyl-[acyl-carrier protein] <=> trans-Dodec-2-enoyl-[acp]. (3R)-3-Hydroxydodecanoyl-[acyl-carrier protein] <=> trans-Dodec-2-enoyl-[acp] + H2O (R04965, EC 4.2.1.59). Catalysed by 3-hydroxyacyl-[acyl-carrier-protein] dehydratase: fabZ.
Step 20: trans-Dodec-2-enoyl-[acp] <=> Dodecanoyl-[acyl-carrier protein]. Dodecanoyl-[acyl-carrier protein] + NAD+ <=> trans-Dodec-2-enoyl-[acp] + NADH + H+ (R04724, EC 1.3.1.9). Catalysed by enoyl-[acyl-carrier protein] reductase I: fabI. Alternatively: Dodecanoyl-[acyl-carrier protein] + NADP+ <=> trans-Dodec-2-enoyl-[acp] + NADPH + H+ (R04725, EC 1.3.1.10). Catalysed by enoyl-[acyl-carrier protein] reductase I: fabI.
Step 21: Dodecanoyl-[acyl-carrier protein] + Malonyl-[acyl-carrier protein] <=> 3-Oxotetradecanoyl-[acp]. Dodecanoyl-[acyl-carrier protein] + Malonyl-[acyl-carrier protein] <=> 3-Oxotetradecanoyl-[acp] + CO2 + Acyl-carrier protein (R04726, EC 2.3.1.179). Catalysed by 3-oxoacyl-[acyl-carrier-protein] synthase II: fabF.
Step 22: 3-Oxotetradecanoyl-[acp] <=> (3R)-3-Hydroxytetradecanoyl-[acyl-carrier protein]. (3R)-3-Hydroxytetradecanoyl-[acyl-carrier protein] + NADP+ <=> 3-Oxotetradecanoyl-[acp] + NADPH + H+ (R04566, EC 1.1.1.100). Catalysed by 3-oxoacyl-[acyl-carrier protein] reductase: fabG.
Step 23: (3R)-3-Hydroxytetradecanoyl-[acyl-carrier protein] <=> trans-Tetradec-2-enoyl-[acp]. (3R)-3-Hydroxytetradecanoyl-[acyl-carrier protein] <=> trans-Tetradec-2-enoyl-[acp] + H2O (R04568, EC 4.2.1.59). Catalysed by 3-hydroxyacyl-[acyl-carrier-protein] dehydratase: fabZ.
Step 24: trans-Tetradec-2-enoyl-[acp] <=> Tetradecanoyl-[acp]. Tetradecanoyl-[acp] + NAD+ <=> trans-Tetradec-2-enoyl-[acp] + NADH + H+ (R04966, EC 1.3.1.9). Catalysed by enoyl-[acyl-carrier protein] reductase I: fabI. Alternatively: Tetradecanoyl-[acp] + NADP+ <=> trans-Tetradec-2-enoyl-[acp] + NADPH + H+ (R04967, EC 1.3.1.10). Catalysed by enoyl-[acyl-carrier protein] reductase I: fabI.
Step 25: Tetradecanoyl-[acp] + Malonyl-[acyl-carrier protein] <=> 3-Oxohexadecanoyl-[acp]. Tetradecanoyl-[acp] + Malonyl-[acyl-carrier protein] <=> 3-Oxohexadecanoyl-[acp] + CO2 + Acyl-carrier protein (R04968, EC 2.3.1.179). Catalysed by 3-oxoacyl-[acyl-carrier-protein] synthase II: fabF.
Step 26: 3-Oxohexadecanoyl-[acp] <=> (3R)-3-Hydroxypalmitoyl-[acyl-carrier protein]. (3R)-3-Hydroxypalmitoyl-[acyl-carrier protein] + NADP+ <=> 3-Oxohexadecanoyl-[acp] + NADPH + H+ (R04543, EC 1.1.1.100). Catalysed by 3-oxoacyl-[acyl-carrier protein] reductase: fabG.
Step 27: (3R)-3-Hydroxypalmitoyl-[acyl-carrier protein] <=> trans-Hexadec-2-enoyl-[acp]. (3R)-3-Hydroxypalmitoyl-[acyl-carrier protein] <=> trans-Hexadec-2-enoyl-[acp] + H2O (R04544, EC 4.2.1.59). Catalysed by 3-hydroxyacyl-[acyl-carrier-protein] dehydratase: fabZ.
Step 28: trans-Hexadec-2-enoyl-[acp] <=> Hexadecanoyl-[acp]. Hexadecanoyl-[acp] + NAD+ <=> trans-Hexadec-2-enoyl-[acp] + NADH + H+ (R04969, EC 1.3.1.9). Catalysed by enoyl-[acyl-carrier protein] reductase I: fabI. Alternatively: Hexadecanoyl-[acp] + NADP+ <=> trans-Hexadec-2-enoyl-[acp] + NADPH + H+ (R04970, EC 1.3.1.10). Catalysed by enoyl-[acyl-carrier protein] reductase I: fabI.

## Pentose phosphate pathway (Pentose phosphate cycle) (module M00004, complete in this genome)
Step 1: beta-D-Glucose 6-phosphate <=> D-Glucono-1,5-lactone 6-phosphate. beta-D-Glucose 6-phosphate + NADP+ <=> D-Glucono-1,5-lactone 6-phosphate + NADPH + H+ (R02736, EC 1.1.1.363, 1.1.1.49). Catalysed by glucose-6-phosphate 1-dehydrogenase: zwf (BN4_11755). Alternatively: beta-D-Glucose 6-phosphate + NAD+ <=> D-Glucono-1,5-lactone 6-phosphate + NADH + H+ (R10907, EC 1.1.1.363). Catalysed by glucose-6-phosphate 1-dehydrogenase: zwf.
Step 2: D-Glucono-1,5-lactone 6-phosphate <=> 6-Phospho-D-gluconate. D-Glucono-1,5-lactone 6-phosphate + H2O <=> 6-Phospho-D-gluconate (R02035, EC 3.1.1.31). Catalysed by 6-phosphogluconolactonase: BN4_11756.
Step 3: 6-Phospho-D-gluconate <=> D-Ribulose 5-phosphate. 6-Phospho-D-gluconate + NADP+ <=> D-Ribulose 5-phosphate + CO2 + NADPH + H+ (R01528, EC 1.1.1.44). Catalysed by 6-phosphogluconate dehydrogenase: yqeC (BN4_11754). Alternatively: 6-Phospho-D-gluconate + NAD+ <=> D-Ribulose 5-phosphate + CO2 + NADH + H+ (R10221, EC 1.1.1.343). Catalysed by 6-phosphogluconate dehydrogenase: yqeC.
Step 4: D-Ribulose 5-phosphate <=> D-Xylulose 5-phosphate (R01529, EC 5.1.3.1). Catalysed by ribulose-phosphate 3-epimerase: rpe (BN4_20512).
Step 5: From the product of step 3: D-Ribulose 5-phosphate <=> D-Ribose 5-phosphate. D-Ribose 5-phosphate <=> D-Ribulose 5-phosphate (R01056, EC 5.3.1.6). Catalysed by ribose 5-phosphate isomerase B: rpiB (BN4_12510).
Step 6: D-Ribose 5-phosphate + D-Xylulose 5-phosphate <=> Sedoheptulose 7-phosphate + D-Glyceraldehyde 3-phosphate. Sedoheptulose 7-phosphate + D-Glyceraldehyde 3-phosphate <=> D-Ribose 5-phosphate + D-Xylulose 5-phosphate (R01641, EC 2.2.1.1). Catalysed by transketolase: tkt (BN4_12509).
Step 7: Sedoheptulose 7-phosphate + D-Glyceraldehyde 3-phosphate <=> D-Erythrose 4-phosphate + D-Fructose 6-phosphate (R08575, EC 2.2.1.2). Catalysed by transaldolase: tal (BN4_11709).
Step 8: D-Erythrose 4-phosphate + D-Xylulose 5-phosphate <=> D-Fructose 6-phosphate + D-Glyceraldehyde 3-phosphate. D-Fructose 6-phosphate + D-Glyceraldehyde 3-phosphate <=> D-Erythrose 4-phosphate + D-Xylulose 5-phosphate (R01067, EC 2.2.1.1). Catalysed by transketolase: tkt.
Step 9: D-Fructose 6-phosphate <=> alpha-D-Glucose 6-phosphate. alpha-D-Glucose 6-phosphate <=> D-Fructose 6-phosphate (R13199, EC 5.3.1.9). Catalysed by glucose-6-phosphate isomerase: BN4_11922.
Step 10: alpha-D-Glucose 6-phosphate <=> beta-D-Glucose 6-phosphate (R02739, EC 5.3.1.9). Catalysed by glucose-6-phosphate isomerase: BN4_11922.

## Valine/isoleucine biosynthesis, pyruvate => valine / 2-oxobutanoate => isoleucine (module M00019, complete in this genome)
Step 1: Pyruvate <=> (S)-2-Acetolactate. (S)-2-Acetolactate + CO2 <=> 2 Pyruvate (R00226, EC 2.2.1.6). Catalysed by acetolactate synthase I/II/III large subunit: ilvB (BN4_10368), ilvB (BN4_10404); acetolactate synthase I/III small subunit: ilvH (BN4_10369), ilvN (BN4_10405), BN4_12300.
Step 2: (S)-2-Acetolactate <=> 3-Hydroxy-3-methyl-2-oxobutanoic acid (R05071, EC 1.1.1.86). Catalysed by ketol-acid reductoisomerase: ilvC (BN4_10370).
Step 3: 3-Hydroxy-3-methyl-2-oxobutanoic acid => (R)-2,3-Dihydroxy-3-methylbutanoate. (R)-2,3-Dihydroxy-3-methylbutanoate + NADP+ <=> 3-Hydroxy-3-methyl-2-oxobutanoic acid + NADPH + H+ (R04440, EC 1.1.1.86). Catalysed by ketol-acid reductoisomerase: ilvC.
- Alternative to steps 2-3: (S)-2-Acetolactate => (R)-2,3-Dihydroxy-3-methylbutanoate. (R)-2,3-Dihydroxy-3-methylbutanoate + NADP+ <=> (S)-2-Acetolactate + NADPH + H+ (R04439, EC 1.1.1.86). Catalysed by ketol-acid reductoisomerase: ilvC.
Step 4: (R)-2,3-Dihydroxy-3-methylbutanoate <=> 3-Methyl-2-oxobutanoic acid. (R)-2,3-Dihydroxy-3-methylbutanoate <=> 3-Methyl-2-oxobutanoic acid + H2O (R04441, EC 4.2.1.9). Catalysed by dihydroxy-acid dehydratase: ilvD (BN4_11636).
Step 5: 3-Methyl-2-oxobutanoic acid <=> L-Valine. L-Valine + 2-Oxoglutarate <=> 3-Methyl-2-oxobutanoic acid + L-Glutamate (R01214, EC 2.6.1.42). Catalysed by branched-chain amino acid aminotransferase: BN4_10123, ilvE (BN4_10245).
Step 6: New starting compound: 2-Oxobutanoate <=> (S)-2-Aceto-2-hydroxybutanoate. Pyruvate + 2-Oxobutanoate <=> (S)-2-Aceto-2-hydroxybutanoate + CO2 (R08648, EC 2.2.1.6). Catalysed by acetolactate synthase I/II/III large subunit: ilvB; acetolactate synthase I/III small subunit: ilvH, ilvN, BN4_12300.
Step 7: (S)-2-Aceto-2-hydroxybutanoate <=> (R)-3-Hydroxy-3-methyl-2-oxopentanoate (R05069, EC 1.1.1.86). Catalysed by ketol-acid reductoisomerase: ilvC.
Step 8: (R)-3-Hydroxy-3-methyl-2-oxopentanoate => (R)-2,3-Dihydroxy-3-methylpentanoate. (R)-2,3-Dihydroxy-3-methylpentanoate + NADP+ <=> (R)-3-Hydroxy-3-methyl-2-oxopentanoate + NADPH + H+ (R05068, EC 1.1.1.86). Catalysed by ketol-acid reductoisomerase: ilvC.
Step 9: (R)-2,3-Dihydroxy-3-methylpentanoate <=> (S)-3-Methyl-2-oxopentanoic acid. (R)-2,3-Dihydroxy-3-methylpentanoate <=> (S)-3-Methyl-2-oxopentanoic acid + H2O (R05070, EC 4.2.1.9). Catalysed by dihydroxy-acid dehydratase: ilvD.
Step 10: (S)-3-Methyl-2-oxopentanoic acid <=> L-Isoleucine. L-Isoleucine + 2-Oxoglutarate <=> (S)-3-Methyl-2-oxopentanoic acid + L-Glutamate (R02199, EC 2.6.1.42). Catalysed by branched-chain amino acid aminotransferase: BN4_10123, ilvE.

## Glycolysis (Embden-Meyerhof pathway), glucose => pyruvate (module M00001, complete in this genome)
Step 1: alpha-D-Glucose <=> alpha-D-Glucose 6-phosphate. ATP + alpha-D-Glucose <=> ADP + alpha-D-Glucose 6-phosphate (R01786, EC 2.7.1.2). Catalysed by glucokinase: BN4_10227.
Step 2: alpha-D-Glucose 6-phosphate <=> D-Fructose 6-phosphate. Reaction R13199 (BN4_11922), as in step 9 of module M00004.
Step 3: D-Fructose 6-phosphate <=> D-Fructose 1,6-bisphosphate. ATP + D-Fructose 6-phosphate <=> ADP + D-Fructose 1,6-bisphosphate (R00756, EC 2.7.1.11). Catalysed by 6-phosphofructokinase 1: PFK (BN4_11887), PFK (BN4_12219).
Step 4: D-Fructose 1,6-bisphosphate <=> Glycerone phosphate + D-Glyceraldehyde 3-phosphate (R01068, EC 4.1.2.13). Catalysed by fructose-bisphosphate aldolase, class II: BN4_12742; fructose-bisphosphate aldolase, class I: BN4_12355; fructose-bisphosphate aldolase / 2-amino-3,7-dideoxy-D-threo-hept-6-ulosonate synthase: BN4_10049, BN4_11436.
Step 5: Glycerone phosphate <=> D-Glyceraldehyde 3-phosphate. D-Glyceraldehyde 3-phosphate <=> Glycerone phosphate (R01015, EC 5.3.1.1). Catalysed by triosephosphate isomerase (TIM): tpiA (BN4_10448).
Step 6: D-Glyceraldehyde 3-phosphate <=> 3-Phospho-D-glyceroyl phosphate. D-Glyceraldehyde 3-phosphate + Orthophosphate + NAD+ <=> 3-Phospho-D-glyceroyl phosphate + NADH + H+ (R01061, EC 1.2.1.12). Catalysed by glyceraldehyde 3-phosphate dehydrogenase (phosphorylating): gap (BN4_10486).
Step 7: 3-Phospho-D-glyceroyl phosphate <=> 3-Phospho-D-glycerate. ATP + 3-Phospho-D-glycerate <=> ADP + 3-Phospho-D-glyceroyl phosphate (R01512, EC 2.7.2.3). Catalysed by phosphoglycerate kinase: pgk (BN4_10447).
Step 8: 3-Phospho-D-glycerate <=> 2-Phospho-D-glycerate. 2-Phospho-D-glycerate <=> 3-Phospho-D-glycerate (R01518, EC 5.4.2.11, 5.4.2.12). Catalysed by 2,3-bisphosphoglycerate-dependent phosphoglycerate mutase: gpmA (BN4_10103); 2,3-bisphosphoglycerate-independent phosphoglycerate mutase: gpmI (BN4_10347); 2,3-bisphosphoglycerate-independent phosphoglycerate mutase: apgM (BN4_10242), BN4_20389.
Step 9: 2-Phospho-D-glycerate <=> Phosphoenolpyruvate. 2-Phospho-D-glycerate <=> Phosphoenolpyruvate + H2O (R00658, EC 4.2.1.11). Catalysed by enolase 1/2/3: eno (BN4_11819).
Step 10: Phosphoenolpyruvate <=> Pyruvate. ATP + Pyruvate <=> ADP + Phosphoenolpyruvate (R00200, EC 2.7.1.40). Catalysed by pyruvate kinase: pyk (BN4_11590).

## C5 isoprenoid biosynthesis, non-mevalonate pathway (module M00096, complete in this genome)
Step 1: D-Glyceraldehyde 3-phosphate + Pyruvate <=> 1-Deoxy-D-xylulose 5-phosphate. Pyruvate + D-Glyceraldehyde 3-phosphate <=> 1-Deoxy-D-xylulose 5-phosphate + CO2 (R05636, EC 2.2.1.7). Catalysed by 1-deoxy-D-xylulose-5-phosphate synthase: dxs (BN4_11491).
Step 2: 1-Deoxy-D-xylulose 5-phosphate <=> 2-C-Methyl-D-erythritol 4-phosphate. 2-C-Methyl-D-erythritol 4-phosphate + NADP+ <=> 1-Deoxy-D-xylulose 5-phosphate + NADPH + H+ (R05688, EC 1.1.1.267). Catalysed by 1-deoxy-D-xylulose-5-phosphate reductoisomerase: dxr (BN4_10004).
Step 3: 2-C-Methyl-D-erythritol 4-phosphate <=> 4-(Cytidine 5'-diphospho)-2-C-methyl-D-erythritol. 2-C-Methyl-D-erythritol 4-phosphate + CTP <=> 4-(Cytidine 5'-diphospho)-2-C-methyl-D-erythritol + Diphosphate (R05633, EC 2.7.7.60). Catalysed by 2-C-methyl-D-erythritol 4-phosphate cytidylyltransferase / 2-C-methyl-D-erythritol 2,4-cyclodiphosphate synthase: ispDF (BN4_11828).
Step 4: 4-(Cytidine 5'-diphospho)-2-C-methyl-D-erythritol <=> 2-Phospho-4-(cytidine 5'-diphospho)-2-C-methyl-D-erythritol. 4-(Cytidine 5'-diphospho)-2-C-methyl-D-erythritol + ATP <=> 2-Phospho-4-(cytidine 5'-diphospho)-2-C-methyl-D-erythritol + ADP (R05634, EC 2.7.1.148). Catalysed by 4-diphosphocytidyl-2-C-methyl-D-erythritol kinase: ispE (BN4_11076).
Step 5: 2-Phospho-4-(cytidine 5'-diphospho)-2-C-methyl-D-erythritol <=> 2-C-Methyl-D-erythritol 2,4-cyclodiphosphate. 2-Phospho-4-(cytidine 5'-diphospho)-2-C-methyl-D-erythritol <=> 2-C-Methyl-D-erythritol 2,4-cyclodiphosphate + CMP (R05637, EC 4.6.1.12). Catalysed by 2-C-methyl-D-erythritol 4-phosphate cytidylyltransferase / 2-C-methyl-D-erythritol 2,4-cyclodiphosphate synthase: ispDF.
Step 6: 2-C-Methyl-D-erythritol 2,4-cyclodiphosphate <=> 1-Hydroxy-2-methyl-2-butenyl 4-diphosphate. 2-C-Methyl-D-erythritol 2,4-cyclodiphosphate + 2 Reduced ferredoxin <=> 1-Hydroxy-2-methyl-2-butenyl 4-diphosphate + H2O + 2 Oxidized ferredoxin (R08689, EC 1.17.7.1). Catalysed by (E)-4-hydroxy-3-methylbut-2-enyl-diphosphate synthase: ispG (BN4_11482). Alternatively: 1-Hydroxy-2-methyl-2-butenyl 4-diphosphate + H2O + Oxidized flavodoxin <=> 2-C-Methyl-D-erythritol 2,4-cyclodiphosphate + Reduced flavodoxin (R10859, EC 1.17.7.3). Catalysed by (E)-4-hydroxy-3-methylbut-2-enyl-diphosphate synthase: ispG.
Step 7: 1-Hydroxy-2-methyl-2-butenyl 4-diphosphate <=> Isopentenyl diphosphate. 1-Hydroxy-2-methyl-2-butenyl 4-diphosphate + 2 Reduced ferredoxin + 2 H+ <=> Isopentenyl diphosphate + 2 Oxidized ferredoxin + H2O (R05884, EC 1.17.7.4). Catalysed by 4-hydroxy-3-methylbut-2-en-1-yl diphosphate reductase: ispH (BN4_11473).
Step 8: Isopentenyl diphosphate <=> Dimethylallyl diphosphate (R01123, EC 5.3.3.2). Catalysed by isopentenyl-diphosphate Delta-isomerase: BN4_10445.

## Lysine biosynthesis, DAP aminotransferase pathway, aspartate => lysine (module M00527, complete in this genome)
Step 1: L-Aspartate <=> 4-Phospho-L-aspartate. ATP + L-Aspartate <=> ADP + 4-Phospho-L-aspartate (R00480, EC 2.7.2.4). Catalysed by aspartate kinase: lysC (BN4_10484).
Step 2: 4-Phospho-L-aspartate <=> L-Aspartate 4-semialdehyde. L-Aspartate 4-semialdehyde + Orthophosphate + NADP+ <=> 4-Phospho-L-aspartate + NADPH + H+ (R02291, EC 1.2.1.11). Catalysed by aspartate-semialdehyde dehydrogenase: asd (BN4_10122).
Step 3: L-Aspartate 4-semialdehyde <=> (2S,4S)-4-Hydroxy-2,3,4,5-tetrahydrodipicolinate. L-Aspartate 4-semialdehyde + Pyruvate <=> (2S,4S)-4-Hydroxy-2,3,4,5-tetrahydrodipicolinate + H2O (R10147, EC 4.3.3.7). Catalysed by 4-hydroxy-tetrahydrodipicolinate synthase: dapA (BN4_10541).
Step 4: (2S,4S)-4-Hydroxy-2,3,4,5-tetrahydrodipicolinate <=> 2,3,4,5-Tetrahydrodipicolinate. 2,3,4,5-Tetrahydrodipicolinate + NAD+ + H2O <=> (2S,4S)-4-Hydroxy-2,3,4,5-tetrahydrodipicolinate + NADH + H+ (R04198, EC 1.17.1.8). Catalysed by 4-hydroxy-tetrahydrodipicolinate reductase: dapB (BN4_10339). Alternatively: 2,3,4,5-Tetrahydrodipicolinate + NADP+ + H2O <=> (2S,4S)-4-Hydroxy-2,3,4,5-tetrahydrodipicolinate + NADPH + H+ (R04199, EC 1.17.1.8). Catalysed by 4-hydroxy-tetrahydrodipicolinate reductase: dapB.
Step 5: 2,3,4,5-Tetrahydrodipicolinate <=> LL-2,6-Diaminoheptanedioate. LL-2,6-Diaminoheptanedioate + 2-Oxoglutarate <=> 2,3,4,5-Tetrahydrodipicolinate + L-Glutamate + H2O (R07613, EC 2.6.1.83). Catalysed by LL-diaminopimelate aminotransferase: dapL (BN4_10702).
Step 6: LL-2,6-Diaminoheptanedioate <=> meso-2,6-Diaminoheptanedioate (R02735, EC 5.1.1.7). Catalysed by diaminopimelate epimerase: dapF (BN4_11994).
Step 7: meso-2,6-Diaminoheptanedioate <=> L-Lysine. meso-2,6-Diaminoheptanedioate <=> L-Lysine + CO2 (R00451, EC 4.1.1.20). Catalysed by diaminopimelate decarboxylase: lysA (BN4_10710).

## Citrate cycle, first carbon oxidation, oxaloacetate => 2-oxoglutarate (module M00010, complete in this genome)
Step 1: Oxaloacetate + Acetyl-CoA <=> Citrate. Citrate + CoA <=> Acetyl-CoA + H2O + Oxaloacetate (R00351, EC 2.3.3.1). Catalysed by citrate synthase: gltA (BN4_20216).
Step 2: Citrate <=> Isocitrate. Citrate <=> cis-Aconitate + H2O (R01325, EC 4.2.1.3). Catalysed by aconitate hydratase A / 2-methylisocitrate dehydratase: BN4_11851. Then: Isocitrate <=> cis-Aconitate + H2O (R01900, EC 4.2.1.3). Catalysed by aconitate hydratase A / 2-methylisocitrate dehydratase: BN4_11851. Alternatively: Citrate <=> Isocitrate (R01324, EC 4.2.1.3). Catalysed by aconitate hydratase A / 2-methylisocitrate dehydratase: BN4_11851.
Step 3: Isocitrate <=> 2-Oxoglutarate. Isocitrate + NADP+ <=> Oxalosuccinate + NADPH + H+ (R01899, EC 1.1.1.42). Catalysed by isocitrate dehydrogenase: icd (BN4_11407). Then: Oxalosuccinate <=> 2-Oxoglutarate + CO2 (R00268, EC 1.1.1.42). Catalysed by isocitrate dehydrogenase: icd. Alternatively: Isocitrate + NADP+ <=> 2-Oxoglutarate + CO2 + NADPH + H+ (R00267, EC 1.1.1.42). Catalysed by isocitrate dehydrogenase: icd.

## UDP-MurNAc biosynthesis, Fru-6P => UDP-MurNAc (module M00995, complete in this genome)
Step 1: D-Fructose 6-phosphate <=> D-Glucosamine 6-phosphate. L-Glutamine + D-Fructose 6-phosphate <=> L-Glutamate + D-Glucosamine 6-phosphate (R00768, EC 2.6.1.16). Catalysed by glutamine---fructose-6-phosphate transaminase (isomerizing): BN4_11516.
Step 2: D-Glucosamine 6-phosphate <=> alpha-D-Glucosamine 1-phosphate. alpha-D-Glucosamine 1-phosphate <=> D-Glucosamine 6-phosphate (R02060, EC 5.4.2.10). Catalysed by phosphoglucosamine mutase: glmM (BN4_10838).
Step 3: alpha-D-Glucosamine 1-phosphate <=> N-Acetyl-alpha-D-glucosamine 1-phosphate. Acetyl-CoA + alpha-D-Glucosamine 1-phosphate <=> CoA + N-Acetyl-alpha-D-glucosamine 1-phosphate (R05332, EC 2.3.1.157). Catalysed by bifunctional UDP-N-acetylglucosamine pyrophosphorylase / glucosamine-1-phosphate N-acetyltransferase: glmU (BN4_12569).
Step 4: N-Acetyl-alpha-D-glucosamine 1-phosphate <=> UDP-N-acetyl-alpha-D-glucosamine. UTP + N-Acetyl-alpha-D-glucosamine 1-phosphate <=> Diphosphate + UDP-N-acetyl-alpha-D-glucosamine (R00416, EC 2.7.7.23). Catalysed by bifunctional UDP-N-acetylglucosamine pyrophosphorylase / glucosamine-1-phosphate N-acetyltransferase: glmU.
Step 5: UDP-N-acetyl-alpha-D-glucosamine <=> UDP-N-acetyl-3-(1-carboxyvinyl)-D-glucosamine. Phosphoenolpyruvate + UDP-N-acetyl-alpha-D-glucosamine <=> UDP-N-acetyl-3-(1-carboxyvinyl)-D-glucosamine + Orthophosphate (R00660, EC 2.5.1.7). Catalysed by UDP-N-acetylglucosamine 1-carboxyvinyltransferase: murA (BN4_20258).
Step 6: UDP-N-acetyl-3-(1-carboxyvinyl)-D-glucosamine <=> UDP-N-acetylmuramate. UDP-N-acetylmuramate + NAD+ <=> UDP-N-acetyl-3-(1-carboxyvinyl)-D-glucosamine + NADH + H+ (R03191, EC 1.3.1.98). Catalysed by UDP-N-acetylmuramate dehydrogenase: murB (BN4_11602). Alternatively: UDP-N-acetylmuramate + NADP+ <=> UDP-N-acetyl-3-(1-carboxyvinyl)-D-glucosamine + NADPH + H+ (R03192, EC 1.3.1.98). Catalysed by UDP-N-acetylmuramate dehydrogenase: murB.

## Tryptophan biosynthesis, chorismate => tryptophan (module M00023, complete in this genome)
Step 1: Chorismate <=> Anthranilate. Chorismate + Ammonia <=> Anthranilate + Pyruvate + H2O (R00985, EC 4.1.3.27). Catalysed by anthranilate synthase component I: trpE (BN4_11441); anthranilate synthase component II: trpG (BN4_11442). Alternatively: Chorismate + L-Glutamine <=> Anthranilate + Pyruvate + L-Glutamate (R00986, EC 4.1.3.27). Catalysed by anthranilate synthase component I: trpE; anthranilate synthase component II: trpG.
Step 2: Anthranilate <=> N-(5-Phospho-D-ribosyl)anthranilate. N-(5-Phospho-D-ribosyl)anthranilate + Diphosphate <=> Anthranilate + 5-Phospho-alpha-D-ribose 1-diphosphate (R01073, EC 2.4.2.18). Catalysed by anthranilate phosphoribosyltransferase: trpD (BN4_11443).
Step 3: N-(5-Phospho-D-ribosyl)anthranilate <=> 1-(2-Carboxyphenylamino)-1-deoxy-D-ribulose 5-phosphate (R03509, EC 5.3.1.24). Catalysed by phosphoribosylanthranilate isomerase: trpF (BN4_11445).
Step 4: 1-(2-Carboxyphenylamino)-1-deoxy-D-ribulose 5-phosphate <=> Indoleglycerol phosphate. 1-(2-Carboxyphenylamino)-1-deoxy-D-ribulose 5-phosphate <=> Indoleglycerol phosphate + CO2 + H2O (R03508, EC 4.1.1.48). Catalysed by indole-3-glycerol phosphate synthase: BN4_11444.
Step 5: Indoleglycerol phosphate <=> L-Tryptophan. L-Serine + Indoleglycerol phosphate <=> L-Tryptophan + D-Glyceraldehyde 3-phosphate + H2O (R02722, EC 4.2.1.20). Catalysed by tryptophan synthase alpha chain: trpA (BN4_11447); tryptophan synthase beta chain: trpB (BN4_11446).

## Menaquinone biosynthesis, futalosine pathway (module M00930, complete in this genome)
Step 1: Chorismate <=> 3-[(1-Carboxyvinyl)oxy]benzoate. Chorismate <=> 3-[(1-Carboxyvinyl)oxy]benzoate + H2O (R10666, EC 4.2.1.151). Catalysed by chorismate dehydratase: BN4_20496.
Step 2: 3-[(1-Carboxyvinyl)oxy]benzoate <=> 6-Amino-6-deoxyfutalosine. S-Adenosyl-L-methionine + 3-[(1-Carboxyvinyl)oxy]benzoate + H2O <=> 6-Amino-6-deoxyfutalosine + L-Methionine + HCO3- (R10667, EC 2.5.1.120). Catalysed by aminodeoxyfutalosine synthase: BN4_20498.
Step 3: 6-Amino-6-deoxyfutalosine <=> Futalosine. 6-Amino-6-deoxyfutalosine + H2O <=> Futalosine + Ammonia (R10695, EC 3.5.4.40). Catalysed by aminodeoxyfutalosine deaminase: BN4_11982.
Step 4: Futalosine <=> Dehypoxanthine futalosine. Futalosine + H2O <=> Dehypoxanthine futalosine + Hypoxanthine (R08587, EC 3.2.2.26). Catalysed by futalosine hydrolase: BN4_11672.
Step 5: Dehypoxanthine futalosine <=> Cyclic dehypoxanthine futalosine. Dehypoxanthine futalosine + S-Adenosyl-L-methionine <=> Cyclic dehypoxanthine futalosine + 5'-Deoxyadenosine + L-Methionine (R08588, EC 1.21.98.1). Catalysed by cyclic dehypoxanthinyl futalosine synthase: BN4_20497.
Step 6: Cyclic dehypoxanthine futalosine <=> 1,4-Dihydroxy-6-naphthoate. Cyclic dehypoxanthine futalosine <=> 1,4-Dihydroxy-6-naphthoate + Glycerone (R08589, EC 4.1.99.29). Catalysed by 5,8-dihydroxy-2-naphthoate synthase: BN4_20500.

## Ornithine biosynthesis, glutamate => ornithine (module M00028, complete in this genome)
Step 1: L-Glutamate <=> N-Acetyl-L-glutamate. Acetyl-CoA + L-Glutamate <=> CoA + N-Acetyl-L-glutamate (R00259, EC 2.3.1.1). Catalysed by amino-acid N-acetyltransferase: BN4_12550; glutamate N-acetyltransferase / amino-acid N-acetyltransferase: argJ (BN4_11732).
Step 2: N-Acetyl-L-glutamate <=> N-Acetyl-L-glutamate 5-phosphate. ATP + N-Acetyl-L-glutamate <=> ADP + N-Acetyl-L-glutamate 5-phosphate (R02649, EC 2.7.2.8). Catalysed by acetylglutamate kinase: argB (BN4_11316).
Step 3: N-Acetyl-L-glutamate 5-phosphate <=> N-Acetyl-L-glutamate 5-semialdehyde. N-Acetyl-L-glutamate 5-semialdehyde + Orthophosphate + NADP+ <=> N-Acetyl-L-glutamate 5-phosphate + NADPH + H+ (R03443, EC 1.2.1.38). Catalysed by N-acetyl-gamma-glutamyl-phosphate reductase: argC (BN4_12762).
Step 4: N-Acetyl-L-glutamate 5-semialdehyde <=> N-Acetylornithine. N-Acetylornithine + 2-Oxoglutarate <=> N-Acetyl-L-glutamate 5-semialdehyde + L-Glutamate (R02283, EC 2.6.1.11). Catalysed by acetylornithine/N-succinyldiaminopimelate aminotransferase: argD (BN4_10506).
Step 5: N-Acetylornithine <=> L-Ornithine. N-Acetylornithine + L-Glutamate <=> L-Ornithine + N-Acetyl-L-glutamate (R02282, EC 2.3.1.35). Catalysed by glutamate N-acetyltransferase / amino-acid N-acetyltransferase: argJ.

## Guanine ribonucleotide biosynthesis, IMP => GDP,GTP (module M00050, complete in this genome)
Step 1: IMP <=> Xanthosine 5'-phosphate. IMP + NAD+ + H2O <=> Xanthosine 5'-phosphate + NADH + H+ (R01130, EC 1.1.1.205). Catalysed by IMP dehydrogenase: guaB (BN4_20375).
Step 2: Xanthosine 5'-phosphate <=> GMP. ATP + Xanthosine 5'-phosphate + Ammonia <=> AMP + Diphosphate + GMP (R01230, EC 6.3.5.2). Catalysed by GMP synthase (glutamine-hydrolysing): BN4_12548, guaA (BN4_20376). Alternatively: ATP + Xanthosine 5'-phosphate + L-Glutamine + H2O <=> AMP + Diphosphate + GMP + L-Glutamate (R01231, EC 6.3.5.2). Catalysed by GMP synthase (glutamine-hydrolysing): BN4_12548, guaA.
Step 3: GMP <=> GDP. ATP + GMP <=> ADP + GDP (R00332, EC 2.7.4.8). Catalysed by guanylate kinase: gmk (BN4_20414).
Step 4: GDP <=> GTP. ATP + GDP <=> ADP + GTP (R00330, EC 2.7.4.6). Catalysed by nucleoside-diphosphate kinase: ndk (BN4_10517).

## Pyrimidine ribonucleotide biosynthesis, UMP => UDP/UTP,CDP/CTP (module M00052, complete in this genome)
Step 1: UMP <=> UDP. ATP + UMP <=> ADP + UDP (R00158, EC 2.7.4.22). Catalysed by uridylate kinase: pyrH (BN4_10008).
Step 2: UDP <=> UTP. ATP + UDP <=> ADP + UTP (R00156, EC 2.7.4.6). Catalysed by nucleoside-diphosphate kinase: ndk.
Step 3: UTP <=> CTP. ATP + UTP + Ammonia <=> ADP + Orthophosphate + CTP (R00571, EC 6.3.4.2). Catalysed by CTP synthase: pyrG (BN4_10555). Alternatively: ATP + UTP + L-Glutamine + H2O <=> ADP + Orthophosphate + CTP + L-Glutamate (R00573, EC 6.3.4.2). Catalysed by CTP synthase: pyrG.
Step 4: CTP <=> CDP. ATP + CDP <=> ADP + CTP (R00570, EC 2.7.4.6). Catalysed by nucleoside-diphosphate kinase: ndk.

## ADP-LDmanHep biosynthesis, sedoheptulose-7P => ADP-LDmanHep (module M00064, complete in this genome)
Step 1: Sedoheptulose 7-phosphate <=> D-glycero-beta-D-manno-Heptose 7-phosphate (R05645, EC 5.3.1.28). Catalysed by D-sedoheptulose 7-phosphate isomerase: gmhA (BN4_11398), BN4_12057.
Step 2: D-glycero-beta-D-manno-Heptose 7-phosphate <=> D-glycero-beta-D-manno-Heptose 1,7-bisphosphate. ATP + D-glycero-beta-D-manno-Heptose 7-phosphate <=> ADP + D-glycero-beta-D-manno-Heptose 1,7-bisphosphate (R05646, EC 2.7.1.167). Catalysed by D-glycero-beta-D-manno-heptose-7-phosphate kinase: BN4_12218.
